Beta-alanine metabolism in Homo sapiens
Subsystem of Generic genome-scale metabolic model of Homo sapiens (QuantitativeBiology/ai-hackathon-humangem), a genome-scale metabolic model of Homo sapiens. It holds 16 reactions and 18 genes.

1. 3-hydroxyisobutyryl-CoA hydrolase, EC 3.1.2.4
   3-hydroxypropionyl-CoA + H2O => CoA + H+ + hydracrylate  (cytosol)
   Genes: HIBCH
   Evidence: PMID 8824301

2. Beta-Aminopropion Aldehyde:NAD+ Oxidoreductase, Mitochondrial, EC 1.2.1.88
   3-amino-propanal + H2O + NAD+ => beta-alanine + 2 H+ + NADH  (mitochondria)
   Genes: ALDH2 or ALDH1B1

3. beta-alanine:2-oxoglutarate aminotransferase, EC 2.6.1.55, 2.6.1.19
   3-oxopropanoate + glutamate <=> AKG + beta-alanine  (mitochondria)
   Genes: ABAT
   Evidence: PMID 10447691, 23842, 3113494, 3132542, 4154214, 4719123, 7851425

4. propenoyl-CoA hydrolase, peroxisomal, EC 4.2.1.17
   acrylyl-CoA + H2O => 3-hydroxypropionyl-CoA  (peroxisome)
   Genes: EHHADH
   Evidence: PMID 8188243

5. spermidine:oxygen oxidoreductase (spermidine-forming), EC 1.5.3.17
   H2O + O2 + spermine => 3-amino-propanal + H2O2 + spermidine  (cytosol)
   Genes: SMOX

6. aldehyde dehydrogenase (NAD(+)) (3-amino-propanal), EC 1.2.1.3
   3-amino-propanal + H2O + NADP+ => beta-alanine + 2 H+ + NADPH  (cytosol)
   Genes: ALDH3A2 or ALDH2 or ALDH1B1 or ALDH9A1 or ALDH7A1

7. L-histidine:beta-alanine ligase (ADP-forming), EC 6.3.2.11
   ATP + beta-alanine + histidine => AMP + carnosine + H+ + PPi  (cytosol)
   Genes: CARNS1
   Evidence: PMID 448355, 487087 Closed in the default model.

8. Nalpha-(beta-alanyl)-L-histidine hydrolase, EC 3.4.13.18, 3.4.13.20
   carnosine + H2O => beta-alanine + histidine  (cytosol)
   Genes: CNDP2 or CNDP1
   Evidence: PMID 2334521, 4026801

9. aldehyde dehydrogenase (NAD(+)) (3-amino-propanal), EC 1.2.1.3
   3-amino-propanal + H2O + NAD+ => beta-alanine + 2 H+ + NADH  (cytosol)
   Genes: ALDH3A2 or ALDH2 or ALDH1B1 or ALDH9A1 or ALDH7A1

10. spermidine:(acceptor) oxidoreductase
   H2O + O2 + spermidine => 1,3-diaminopropane + 4-aminobutanal + H2O2  (cytosol)

11. primary-amine oxidase (1,3-diaminopropane), EC 1.4.3.21, 1.4.3.22
   1,3-diaminopropane + H2O + O2 => 3-amino-propanal + H+ + H2O2 + NH3  (cytosol)
   Genes: AOC1 or AOC3 or AOC2
   Evidence: PMID 15035803, 8920635, 9653080 Closed in the default model.

12. 4-aminobutanal:NAD+ 1-oxidoreductase, EC 1.2.1.19
   4-aminobutanal + H2O + NAD+ => 4-aminobutyrate + 2 H+ + NADH  (cytosol)
   Genes: ALDH9A1

13. L-aspartate 1-carboxy-lyase (beta-alanine-forming), EC 4.1.1.11, 4.1.1.15
   aspartate + H+ => beta-alanine + CO2  (cytosol)
   Genes: GAD2
   Evidence: PMID 10411630, 12887686, 1516767, 2878977, 6387051, 6707648 Closed in the default model.

14. 3-ureidopropanoate amidohydrolase, EC 3.5.1.6
   3-ureidopropionate + H+ + H2O => beta-alanine + CO2 + NH3  (cytosol)
   Genes: UPB1
   Evidence: PMID 10542323, 15638804, 3678231 Closed in the default model.

15. 4-aminobutanal:NAD+ 1-oxidoreductase, EC 1.2.1.3, 1.2.1.19
   4-aminobutanal + H2O + NAD+ => 4-aminobutyrate + 2 H+ + NADH  (mitochondria)
   Genes: ALDH3A2 or ALDH2 or ALDH1B1 or ALDH9A1 or ALDH7A1
   Evidence: PMID 2925663, 8155713, 8269919, 8786138, 9417993

16. 3-Hydroxypropionyl-CoA hydro-lyase, EC 4.2.1.17
   acrylyl-CoA + H2O <=> 3-hydroxypropionyl-CoA  (mitochondria)
   Genes: ECHS1
   Evidence: PMID 10671535